One subsystem of Path2Models BMID000000142351, a genome-scale metabolic model of Chlamydia psittaci 02DC15: 14 reactions and 9 genes.
The model assigns no subsystems; reactions are grouped by the KEGG pathway of their KEGG reaction, so a group may be only a fragment of its pathway. Arrows are two-way because the pipeline did not curate directions.

1. 1-Deoxy-D-xylulose-5-phosphate pyruvate-lyase (carboxylating), EC 2.2.1.7
   H(+) + pyruvate + D-glyceraldehyde 3-phosphate ⇌ CO(2) + 1-deoxy-D-xylulose 5-phosphate(2-)  (intracellular)
   Genes: CPS0B_0340
   KEGG R05636

2. 1-Deoxy-D-xylulose-5-phosphate isomeroreductase, EC 1.1.1.267
   H(+) + NADPH + 1-deoxy-D-xylulose 5-phosphate(2-) ⇌ 2-C-methyl-D-erythritol 4-phosphate(2-) + NADP(+)  (intracellular)
   Genes: CPS0B_0484
   KEGG R05688

3. CTP: 2-C-Methyl-D-erythritol 4-phosphate cytidylyltransferase, EC 2.7.7.60
   H(+) + diphosphate(3-) + 4-CDP-2-C-methyl-D-erythritol(2-) ⇌ H(+) + 2-C-methyl-D-erythritol 4-phosphate(2-) + CTP(3-)  (intracellular)
   Genes: CPS0B_0187
   KEGG R05633

4. dimethyallyl diphosphate:NADP+ oxidoreductase, EC 1.17.1.2
   Dimethylallyl diphosphate + H2O + NADP(+) ⇌ H(+) + NADPH + 1-hydroxy-2-methyl-2-(E)-butenyl 4-diphosphate  (intracellular)
   Genes: CPS0B_0798
   KEGG R07219

5. (E)-4-hydroxy-3-methylbut-2-en-1-yl-diphosphate:oxidized ferredoxin oxidoreductase (hydrating), EC 1.17.7.1
   H(+) + 2-C-methyl-D-erythritol 2,4-cyclic diphosphate(2-) + 2 reduced ferredoxin ⇌ 2 oxidized ferredoxin + H2O + 1-hydroxy-2-methyl-2-(E)-butenyl 4-diphosphate  (intracellular)
   Genes: CPS0B_0462
   KEGG R08689

6. R08210, EC 1.17.1.2
   Dimethylallyl diphosphate + H2O + NAD(+) ⇌ H(+) + NADH(2-) + 1-hydroxy-2-methyl-2-(E)-butenyl 4-diphosphate  (intracellular)
   Genes: CPS0B_0798
   KEGG R08210

7. isopentenyl-diphosphate:NAD(P)+ oxidoreductase, EC 1.17.1.2
   H2O + NADP(+) + Isopentenyl diphosphate ⇌ H(+) + NADPH + 1-hydroxy-2-methyl-2-(E)-butenyl 4-diphosphate  (intracellular)
   Genes: CPS0B_0798
   KEGG R05884

8. isopentenyl-diphosphate:NAD+ oxidoreductase, EC 1.17.1.2
   H2O + NAD(+) + Isopentenyl diphosphate ⇌ H(+) + NADH(2-) + 1-hydroxy-2-methyl-2-(E)-butenyl 4-diphosphate  (intracellular)
   Genes: CPS0B_0798
   KEGG R08209

9. ATP:4-(Cytidine 5'-diphospho)-2-C-methyl-D-erythritol 2-phosphotransferase, EC 2.7.1.148
   H(+) + 4-CDP-2-C-methyl-D-erythritol 2-phosphate + ADP ⇌ 4-CDP-2-C-methyl-D-erythritol(2-) + ATP  (intracellular)
   Genes: CPS0B_0871
   KEGG R05634

10. 2-Phospho-4-(cytidine 5'-diphospho)-2-C-methyl-D-erythritol CMP-lyase (cyclizing), EC 4.6.1.12
   4-CDP-2-C-methyl-D-erythritol 2-phosphate ⇌ 2-C-methyl-D-erythritol 2,4-cyclic diphosphate(2-) + CMP  (intracellular)
   Genes: CPS0B_0222
   KEGG R05637

11. GPPSYN-RXN, EC 2.5.1.1, 2.5.1.10, 2.5.1.29
   Dimethylallyl diphosphate + Isopentenyl diphosphate ⇌ Geranyl diphosphate + diphosphate(3-)  (intracellular)
   Genes: CPS0B_1077
   KEGG R01658

12. Geranyl-diphosphate:isopentenyl-diphosphate geranyltrans-transferase, EC 2.5.1.1, 2.5.1.10, 2.5.1.29
   Geranyl diphosphate + Isopentenyl diphosphate ⇌ diphosphate(3-) + Farnesyl diphosphate  (intracellular)
   Genes: CPS0B_1077
   KEGG R02003

13. (2E,6E)-farnesyl-diphosphate:isopentenyl-diphosphate cistransferase (adding 8 isopentenyl units), EC 2.5.1.31
   Farnesyl diphosphate + 8 Isopentenyl diphosphate ⇌ 8 diphosphate(3-) + Undecaprenyl diphosphate  (intracellular)
   Genes: CPS0B_0200
   KEGG R06447

14. trans,trans-Farnesyl-diphosphate:isopentenyl-diphosphate farnesyltranstransferase, EC 2.5.1.29
   Farnesyl diphosphate + Isopentenyl diphosphate ⇌ diphosphate(3-) + Geranylgeranyl diphosphate  (intracellular)
   Genes: CPS0B_1077
   KEGG R02061

Genes: CPS0B_0340, CPS0B_0484, CPS0B_0187, CPS0B_0871, CPS0B_0222, CPS0B_0462, CPS0B_0798, CPS0B_1077, CPS0B_0200

Subsystem: Terpenoid backbone biosynthesis